Butanoate metabolism in an organism or community that the file does not name
Subsystem of iCTH741 (maranasgroup/iCTH669), a genome-scale metabolic model of an organism or community that the file does not name. It holds 4 reactions and 5 genes.
The model file names no subsystems; reactions are grouped by the subsystem or pathway that their identifiers have in BiGG, VMH, KEGG or MetaCyc, so a group may be only a fragment of its pathway.

1. Butanal:NAD+ oxidoreductase (CoA-acylating), EC 1.2.1.10, 1.2.1.57
   Butyryl CoA c + H plus c + NADH_c => Butanal_c + CoA_c + NAD_c  (cytosol)
   Genes: CLO1313_RS09095_CDS_1

2. (R,R)-Butane-2,3-diol:NAD+ oxidoreductase, EC 1.1.1.4
   ACTN + H plus c + NADH_c => BDOH_c + NAD_c  (cytosol)

3. 2-hydroxyglutaryl-CoA dehydratase, EC 4.2.1.-
   Glutaconyl 1 CoA c + H2O_c + H plus c <=> 2 Hydroxyglutaryl CoA c  (cytosol)
   Genes: CLO1313_RS15230_CDS_1 or CLO1313_RS01215_CDS_1 or CLO1313_RS14765_CDS_1 or CLO1313_RS03370_CDS_1

4. meso-2,3-butanediol:NAD+ oxidoreductase, EC 1.1.1.5
   ACTN + H plus c + NADH_c => S S 2 3 Butanediol c + NAD_c  (cytosol)

Genes: CLO1313_RS09095_CDS_1, CLO1313_RS15230_CDS_1, CLO1313_RS01215_CDS_1, CLO1313_RS14765_CDS_1, CLO1313_RS03370_CDS_1